One subsystem of JX_bin_9_pep (JianfengLiu1/Biohydrogen_GEMs_iMeta), a genome-scale metabolic model of an organism or community that the file does not name: 4 reactions and 2 genes.
The model file names no subsystems; reactions are grouped by the subsystem or pathway that their identifiers have in BiGG, VMH, KEGG or MetaCyc, so a group may be only a fragment of its pathway.

1. Dihydrodipicolinate reductase (NADH) reversible, EC 1.3.1.26
   2,3-Dihydrodipicolinate + H+ + NADH => NAD+ + 2,3,4,5-Tetrahydrodipicolinate  (cytosol)
   Genes: JX_bin_9_GM000422

2. L-2,3,4,5-tetrahydrodipicolinate N2-acetyltransferase, EC 2.3.1.-, 2.3.1.89
   Acetyl-CoA + H2O + 2,3,4,5-Tetrahydrodipicolinate <=> CoA + N-Acetyl-L-2-amino-6-oxopimelate  (cytosol)

3. E N-acetyl-L,L-diaminopimelate aminotransferase, EC 2.6.1.-
   L-Glutamate + N-Acetyl-L-2-amino-6-oxopimelate <=> 2-Oxoglutarate + N6-Acetyl-LL-2,6-diaminoheptanedioate  (cytosol)
   Genes: JX_bin_9_GM000866

4. N-acetyl-L,L-diaminopimelate deacetylase, EC 3.5.1.47
   H2O + N6-Acetyl-LL-2,6-diaminoheptanedioate <=> LL-2,6-Diaminoheptanedioate + Acetate  (cytosol)

Genes: JX_bin_9_GM000866, JX_bin_9_GM000422

Subsystem: Lysine biosynthesis